Pathway: Protein export - Brucella melitensis M28
KEGG pathway bmz03060
Organism: Brucella melitensis M28 (Prokaryotes > Bacteria > Alphaproteobacteria > Brucella)
Derived from the reference map by orthology, which does not show that the pathway is active here.
Only part of this genome's gene assignments is listed here.
Class: Genetic Information Processing > Folding, sorting and degradation

The protein export is the active transport of proteins from the cytoplasm to the exterior of the cell, or to the periplasmic compartment in Gram-negative bacteria. The sec dependent pathway is the general protein export system that transports newly synthesized proteins into or across the cell membrane. The translocation channel is formed from a conserved trimeric membrane protein complex, called the Sec61/SecY complex. The twin-arginine translocation (Tat) pathway is another protein transport system that transports folded proteins in bacteria, archaea, and chloroplasts. Many Tat systems comprise three functionally different membrane proteins, TatA, TatB, and TatC, but TatA and TatE seem to have overlapping functions, with TatA having by far the more important role.

Genes:
  secA (BM28_A1935): preprotein translocase subunit SecA [K03070; EC 7.4.2.8]
  secB (BM28_A2058): preprotein translocase subunit SecB [K03071]
  secE (BM28_A1260): preprotein translocase subunit SecE [K03073]
  secY (BM28_A1224): preprotein translocase subunit SecY [K03076]
  ftsY (BM28_A1924): fused signal recognition particle receptor [K03110]
  tatA (BM28_A0889): sec-independent protein translocase protein TatA [K03116]
  tatB (BM28_A0890): sec-independent protein translocase protein TatB [K03117]
  tatC (BM28_A0891): sec-independent protein translocase protein TatC [K03118]
  secD (BM28_A0901): bifunctional preprotein translocase subunit SecD/SecF [K12257]
